AGORA2 Staphylococcus aureus M1083: Pentose and glucuronate interconversions
Organism: Staphylococcus aureus M1083
3 reactions and 3 genes.

reaction | equation | compartment | EC | gene rule | PMID
ABTOXy: L-arabinitol:NADP oxidoreductase | L-arabinitol + NADP+ <-> L-arabinose + H+ + NADPH | cytosol | 1.1.1.21 | WW3_RS07160 or WW3_RS12170 | -
RB5PE: L-ribulose-5-phosphate 3-epimerase | L-Ribulose 5-phosphate <-> L-Xylulose 5-phosphate | cytosol | 5.1.3.22, 5.-.-.- | 1169264.3.1077_38.peg | -
UDPGDr: UDPglucoseNAD+ oxidoreductase | H2O + 2 NAD+ + UDPglucose <-> 3 H+ + 2 NADH + UDP-D-glucuronate | cytosol | 1.1.1.22 | - | -

Genes: WW3_RS07160, WW3_RS12170, 1169264.3.1077_38.peg